Arginine and proline metabolism in Corynebacterium ulcerans FRC58
Subsystem of 1408268.58 (emmamglass/PATHGENN), a genome-scale metabolic model of Corynebacterium ulcerans FRC58. It holds 19 reactions and 20 genes.
The model file names no subsystems; reactions are grouped by the subsystem or pathway that their identifiers have in BiGG, VMH, KEGG or MetaCyc, so a group may be only a fragment of its pathway.
Gene identifiers with a prefix, such as goc:CXX93_15000, appear to be sequence matches in KEGG and can belong to other species.

reaction | equation | compartment | EC | gene rule | PMID
rxn00855_c: Acetyl-Coa:Putrescine N-Acetyltransferase | Putrescine + Acetyl-CoA => N-Acetylputrescine + CoA + H+ | cytosol | 2.3.1.57 | goc:CXX93_15000 or pmar:B0X71_05670 | -
rxn30397_c: HPROa | trans-4-Hydroxy-L-proline + NAD <=> 3-Hydroxy-L-1-pyrroline-5-carboxylate + NADH + 2 H+ | cytosol | 1.5.1.2 | cuc:CULC809_00307 | -
rxn30398_c: L-hydroxyproline dehydrogenase (NADP) | NADP + trans-4-Hydroxy-L-proline <=> NADPH + 2 H+ + 3-Hydroxy-L-1-pyrroline-5-carboxylate | cytosol | 1.5.1.2 | cuc:CULC809_00307 | -
rxn38142_c: 4-Guanidinobutanamide amidohydrolase | 4-Guanidinobutanamide + H2O => 4-Guanidinobutanoate + NH3 | cytosol | 3.5.1.4 | cmd:B841_12100 or vei:Veis_0353 or lagg:B0E33_10030 | -
rxn30089_c: 2-N-acetyl-L-ornithine:2-oxoglutarate 5-aminotransferase | 2-Oxoglutarate + N-Acetylornithine <=> L-Glutamate + 2-Acetamido-5-oxopentanoate | cytosol | 2.6.1.11 | cuq:Cul210931_1013 | -
rxn38121_c: 2-N-acetyl-L-ornithine:L-glutamate N-acetyltransferase | L-Glutamate + N-Acetylornithine <=> Ornithine + N-Acetyl-L-glutamate | cytosol | 2.3.1.35 | cuq:Cul210931_1011 | -
rxn28051_c: Carbamoyl-phosphate:L-ornithine carbamoyltransferase | Carbamoylphosphate + Ornithine => Citrulline + Phosphate + H+ | cytosol | 2.1.3.3 | cul:CULC22_01023 | -
rxn00471_c: L-Ornithine Ammonia-Lyase (Cyclizing; L-Proline-Forming) | Ornithine => L-Proline + NH3 | cytosol | 4.3.1.12 | sma:SAVERM_5617 or car:cauri_1343 | -
rxn38909_c: 1-pyrroline-5-carboxylate reductase | L-Proline + NADP <=> 1-Pyrroline-5-carboxylate + NADPH + 2 H+ | cytosol | 1.5.1.2 | cuc:CULC809_00307 | -
rxn38910_c: 1-pyrroline-5-carboxylate reductase | NAD + L-Proline <=> NADH + 2 H+ + 1-Pyrroline-5-carboxylate | cytosol | 1.5.1.2 | cuc:CULC809_00307 | -
rxn00928_c: L-proline:NAD+ 2-oxidoreductase | NAD + L-Proline <=> 1-Pyrroline-2-carboxylate + NADH + H+ | cytosol | 1.5.1.1 | aaq:AOC05_16100 | -
rxn00930_c: L-proline:NADP+ 2-oxidoreductase | NADP + L-Proline <=> NADPH + H+ + 1-Pyrroline-2-carboxylate | cytosol | 1.5.1.1, 1.5.1.21 | aaq:AOC05_16100 | -
rxn00933_c: Proline Racemase | L-Proline => D-Proline | cytosol | 5.1.1.4 | apra:G3A50_21160 or hdi:HDIA_0807 | -
rxn30332_c: ACETYLGLUTKIN-RXN | ATP + N-Acetyl-L-glutamate <=> ADP + n-acetylglutamyl-phosphate | cytosol | 2.7.2.8 | cuc:CULC809_01006 | -
rxn30339_c: N-Acetyl-G-Glutamyl-Phosphate Reductase, Irreversible, Mitochondrial | n-acetylglutamyl-phosphate + NADPH + H+ <=> 2-Acetamido-5-oxopentanoate + NADP + Phosphate | cytosol | 1.2.1.38 | cuq:Cul210931_1010 | -
rxn33610_c: Amino-Acid N-Acetyltransferase | Acetyl-CoA + L-Glutamate => CoA + H+ + N-Acetyl-L-glutamate | cytosol | 2.3.1.1 | cuq:Cul210931_1011 or cuc:CULC809_01900 | -
rxn38123_c: ATP-L-glutamate 5-phosphotransferase | ATP + L-Glutamate <=> L-Glutamyl 5-phosphate + ADP | cytosol | 2.7.2.11 | cuq:Cul210931_1657 | -
rxn34567_c: Glutamate-5-Semialdehyde Dehydrogenase, Glyoxysome | NADPH + H+ + L-Glutamyl 5-phosphate => L-Glutamate5-semialdehyde + NADP + Phosphate | cytosol | 1.2.1.41 | cuc:CULC809_01660 | -
rxn20638_c: Putrescine:oxygen oxidoreductase (deaminating) | H2O + O2 + Putrescine => 4-Aminobutanal + NH3 + H2O2 | cytosol | 1.4.3.10, 1.4.3.22 | cuq:Cul210931_2254 | -